A KEGG organism pathway
Organism: Lactococcus lactis subsp. lactis IO-1 (Prokaryotes > Bacteria > Bacilli > Lactococcus)
Derived from the reference map by orthology, which does not show that the pathway is active here.

Reactions
  Hydrogen sulfide => L-Cysteine. O-Acetyl-L-serine + Hydrogen sulfide <=> L-Cysteine + Acetate (R00897, EC 2.5.1.47). Catalysed by cysteine synthase: cysM (lilo_0429), cysK (lilo_0719).

The pathway described above: Sulfur cycle - Lactococcus lactis subsp. lactis IO-1
KEGG pathway lls01320
Class: Pathway map

Modules complete in this genome
  Cysteine biosynthesis, serine => cysteine (M00021)
